SRR9220303.asm1 (Gibbons-Lab/2021_microbiome_course_data): Transport
Organism: an organism or community that the file does not name
159 reactions and 105 genes.
The model file names no subsystems; reactions are grouped by the subsystem or pathway that their identifiers have in BiGG, VMH, KEGG or MetaCyc, so a group may be only a fragment of its pathway.

reaction | equation | compartment | EC | gene rule | PMID
2PGLYCt6: 2 Phosphoglycolate transport inout via proton symport | 2-Phosphoglycolate [extracellular space] + H+ [extracellular space] ⇌ 2-Phosphoglycolate [cytosol] + H+ [cytosol] | several | - | - | -
3MBAt6: 3 methylbutanoic acid transport H symport | 3 methylbutanoic acid [cytosol] + H+ [cytosol] ⇌ 3 methylbutanoic acid [extracellular space] + H+ [extracellular space] | several | - | - | -
4HPRO_LT_Et: Trans-4-Hydroxy-L-proline transport (transport mechanism unknown - evidence from biolog data) | Trans 4 Hydroxy L proline [extracellular space] ⇌ Trans 4 Hydroxy L proline [cytosol] | several | - | - | -
ACAC_Et: Acetoacetate transport (transport mechanism unknown - evidence from biolog data) | Acetoacetate [extracellular space] ⇌ Acetoacetate [cytosol] | several | - | - | -
ACGApts: N-Acetyl-D-glucosamine transport via PEP:Pyr PTS | N-Acetyl-D-glucosamine [extracellular space] + Phosphoenolpyruvate [cytosol] → N-Acetyl-D-glucosamine 6-phosphate [cytosol] + Pyruvate [cytosol] | several | - | k141_20_7 or k141_22_108 or (k141_20_7 and k141_22_108) | -
GALpts: Galactose transport via PTS | D-Galactose [extracellular space] + Phosphoenolpyruvate [cytosol] ⇌ D-Galactose 6-phosphate [cytosol] + Pyruvate [cytosol] | several | - | k141_20_7 | -
ALAabc: L-alanine transport via ABC system | L-Alanine [extracellular space] + ATP [cytosol] + H2O [cytosol] → ADP [cytosol] + L-Alanine [cytosol] + H+ [cytosol] + Phosphate [cytosol] | several | - | k141_14_17 or k141_43_42 or k141_54_5 or (k141_74_43 and k141_74_44 and k141_74_45 and k141_74_46) | -
ARBT6Pt | Arbutin 6-phosphate [extracellular space] ⇌ Arbutin 6-phosphate [cytosol] | several | - | - | -
ARBTpts: Arbutin transport via PEPPyr PTS | Arbutin [extracellular space] + Phosphoenolpyruvate [cytosol] → Arbutin 6-phosphate [cytosol] + Pyruvate [cytosol] | several | - | k141_20_7 or (k141_20_7 and k141_22_108) | -
ARBabc: L-arabinose transport via ABC system | L-Arabinose [extracellular space] + ATP [cytosol] + H2O [cytosol] → ADP [cytosol] + L-Arabinose [cytosol] + H+ [cytosol] + Phosphate [cytosol] | several | 3.6.3.17 | k141_20_163 or (k141_1_64 and k141_39_29 and k141_75_171) | -
ARBt2r: L-arabinose transport via proton symport | L-Arabinose [extracellular space] + H+ [extracellular space] → L-Arabinose [cytosol] + H+ [cytosol] | several | - | k141_1_65 or k141_22_107 | -
ASCBpts: L-ascorbate transport via PEP:Pyr PTS | L-Ascorbate [extracellular space] + Phosphoenolpyruvate [cytosol] → L-ascorbate-6-phosphate [cytosol] + Pyruvate [cytosol] | several | - | k141_20_7 | -
ASO3tex_1: Arsenite transport via diffusion (extracellular to cytoplasm) | Arsenite [cytosol] ⇌ Arsenite [extracellular space] | several | - | - | -
ASPabc: L-aspartate transport via ABC system | L-Aspartate [extracellular space] + ATP [cytosol] + H2O [cytosol] → ADP [cytosol] + L-Aspartate [cytosol] + H+ [cytosol] + Phosphate [cytosol] | several | 3.6.3.21 | k141_14_17 or k141_43_42 or k141_54_5 or (k141_14_17 and k141_43_42) | -
BALAt2r: Beta Alanine transport in via proton symport | Beta-Alanine [extracellular space] + H+ [extracellular space] → Beta-Alanine [cytosol] + H+ [cytosol] | several | - | k141_59_14 | -
BTNt: Biotin ABC transporter | ATP [cytosol] + Biotin [extracellular space] + H2O [cytosol] → ADP [cytosol] + Biotin [cytosol] + H+ [cytosol] + Phosphate [cytosol] | several | - | k141_43_7 | -
CA2abc1: Calcium efflux  via ABC system | ATP [cytosol] + Calcium [cytosol] + H2O [cytosol] → ADP [cytosol] + Calcium [extracellular space] + H+ [cytosol] + Phosphate [cytosol] | several | 3.6.3.8 | k141_11_11 | -
CD2abc1: Cadmium transport out via ABC system | ATP [cytosol] + Cadmium [cytosol] + H2O [cytosol] → ADP [cytosol] + Cadmium [extracellular space] + H+ [cytosol] + Phosphate [cytosol] | several | 3.6.3.3, 3.6.3.46 | k141_62_16 | -
CELLBabc: Cellobiose transport via ATP transporter | ATP [cytosol] + Cellobiose [extracellular space] + H2O [cytosol] → ADP [cytosol] + Cellobiose [cytosol] + H+ [cytosol] + Phosphate [cytosol] | several | - | k141_61_101 and k141_72_17 and k141_8_22 | -
CHLabc: Choline transport via ABC system | ATP [cytosol] + Choline [extracellular space] + H2O [cytosol] → ADP [cytosol] + Choline [cytosol] + H+ [cytosol] + Phosphate [cytosol] | several | - | k141_32_15 and k141_32_27 and k141_61_10 | -
COAt | CoA [extracellular space] ⇌ CoA [cytosol] | several | - | - | -
CYSabc: L-cysteine transport via ABC system | ATP [cytosol] + L-Cysteine [extracellular space] + H2O [cytosol] → ADP [cytosol] + L-Cysteine [cytosol] + H+ [cytosol] + Phosphate [cytosol] | several | 3.6.3.21 | k141_14_17 or k141_43_42 or k141_54_5 or (k141_43_42 and k141_43_44) | -
DALAt2r: D-alanine transport via proton symport | D-Alanine [extracellular space] + H+ [extracellular space] → D-Alanine [cytosol] + H+ [cytosol] | several | - | k141_31_17 or k141_31_21 | -
DEXTRINt2: Dextrin transport in via proton symport | Dextrin [extracellular space] + H+ [extracellular space] → Dextrin [cytosol] + H+ [cytosol] | several | - | - | -
DIPEPabc1: Dipeptide transport via ABC system  ala asp | Ala L asp L [extracellular space] + ATP [cytosol] + H2O [cytosol] → ADP [cytosol] + Ala L asp L [cytosol] + H+ [cytosol] + Phosphate [cytosol] | several | - | k141_1_1 and k141_1_38 and k141_8_24 | -
DIPEPabc10: Dipeptide transport via ABC system  gly glu | ATP [cytosol] + Gly glu L [extracellular space] + H2O [cytosol] → ADP [cytosol] + Gly glu L [cytosol] + H+ [cytosol] + Phosphate [cytosol] | several | - | k141_1_1 and k141_1_38 and k141_8_24 | -
DIPEPabc12: Dipeptide transport via ABC system  met ala | ATP [cytosol] + H2O [cytosol] + Met L ala L C8H16N2O3S [extracellular space] → ADP [cytosol] + H+ [cytosol] + Met L ala L C8H16N2O3S [cytosol] + Phosphate [cytosol] | several | - | k141_1_1 and k141_1_38 and k141_8_24 | -
DIPEPabc13: Dipeptide transport via ABC system  gly asp | ATP [cytosol] + Gly asp L [extracellular space] + H2O [cytosol] → ADP [cytosol] + Gly asp L [cytosol] + H+ [cytosol] + Phosphate [cytosol] | several | - | k141_1_1 and k141_1_38 and k141_8_24 | -
DIPEPabc14: Dipeptide transport via ABC system  gly pro L | ATP [cytosol] + Gly pro L C7H12N2O3 [extracellular space] + H2O [cytosol] → ADP [cytosol] + Gly pro L C7H12N2O3 [cytosol] + H+ [cytosol] + Phosphate [cytosol] | several | - | k141_1_1 and k141_1_38 and k141_8_24 | -
DIPEPabc15: Dipeptide transport via ABC system  cgly | ATP [cytosol] + Cys Gly [extracellular space] + H2O [cytosol] → ADP [cytosol] + Cys Gly [cytosol] + H+ [cytosol] + Phosphate [cytosol] | several | - | k141_1_1 and k141_1_38 and k141_8_24 | -
DIPEPabc3: Dipeptide transport via ABC system  ala glu | Ala L glu L [extracellular space] + ATP [cytosol] + H2O [cytosol] → ADP [cytosol] + Ala L glu L [cytosol] + H+ [cytosol] + Phosphate [cytosol] | several | - | k141_1_1 and k141_1_38 and k141_8_24 | -
DIPEPabc8: Dipeptide transport via ABC system  gly asn | ATP [cytosol] + Gly asn L [extracellular space] + H2O [cytosol] → ADP [cytosol] + Gly asn L [cytosol] + H+ [cytosol] + Phosphate [cytosol] | several | - | k141_1_1 and k141_1_38 and k141_8_24 | -
DRIBtex_1: 5-Deoxy-D-ribose transport by diffusion | 5'-deoxyribose [cytosol] → 5'-deoxyribose [extracellular space] | several | - | - | -
DSERt2: D-serine transport via proton symport | H+ [extracellular space] + D-Serine [extracellular space] → H+ [cytosol] + D-Serine [cytosol] | several | - | k141_31_17 or k141_31_21 | -
DXYLUDtex: 1-deoxy-d-xyluose transport | 1-deoxy-D-xylulose [extracellular space] ⇌ 1-deoxy-D-xylulose [periplasm] | several | - | - | -
FE2abc: Iron (II) transport via ABC system | ATP [cytosol] + Fe2+ [extracellular space] + H2O [cytosol] → ADP [cytosol] + Fe2+ [cytosol] + H+ [cytosol] + Phosphate [cytosol] | several | - | k141_19_2 or k141_49_9 or k141_61_112 | -
FE3abc: Iron (III) transport via ABC system | ATP [cytosol] + Iron (Fe3+) [extracellular space] + H2O [cytosol] → ADP [cytosol] + Iron (Fe3+) [cytosol] + H+ [cytosol] + Phosphate [cytosol] | several | 3.6.3.30 | k141_19_2 or k141_20_84 or k141_22_153 or k141_49_9 or k141_72_13 or k141_75_45 | -
FE3t: Ferric iron uptake, plasma membrane | Iron (Fe3+) [extracellular space] ⇌ Iron (Fe3+) [cytosol] | several | - | k141_39_76 | -
FEDCabc: Iron  III  dicitrate transport via ABC system | ATP [cytosol] + 2 Citrate [extracellular space] + Iron (Fe3+) [extracellular space] + H2O [cytosol] → ADP [cytosol] + 2 Citrate [cytosol] + Iron (Fe3+) [cytosol] + H+ [cytosol] + Phosphate [cytosol] | several | - | k141_19_2 or k141_74_7 | -
FRUpts: D-fructose transport via PEP:Pyr PTS | D-Fructose [extracellular space] + Phosphoenolpyruvate [cytosol] → D-Fructose 1-phosphate [cytosol] + Pyruvate [cytosol] | several | - | k141_20_7 | -
FRUt3: D-fructose transport in via proton symport (periplasm) | D-Fructose [periplasm] + H+ [periplasm] → D-Fructose [cytosol] + H+ [cytosol] | several | - | k141_22_107 | -
GALTpts: Galactitol transport via PEP:Pyr PTS | Galactitol [extracellular space] + Phosphoenolpyruvate [cytosol] → Galactitol 1-phosphate [cytosol] + Pyruvate [cytosol] | several | - | k141_20_7 | -
GALabc: D-galactose transport via ABC system | ATP [cytosol] + D-Galactose [extracellular space] + H2O [cytosol] → ADP [cytosol] + D-Galactose [cytosol] + H+ [cytosol] + Phosphate [cytosol] | several | 3.6.3.17 | k141_14_4 or k141_22_115 | -
GALt2: D galactose transport in via proton symport | D-Galactose [extracellular space] + H+ [extracellular space] → D-Galactose [cytosol] + H+ [cytosol] | several | - | k141_22_107 or k141_58_21 | -
GAMpts: D-glucosamine transport via PEP:Pyr PTS | D-Glucosamine [extracellular space] + Phosphoenolpyruvate [cytosol] → D-Glucosamine 6-phosphate [cytosol] + Pyruvate [cytosol] | several | - | k141_20_7 or k141_22_108 | -
GLCabc: D-glucose transport via ABC system | ATP [cytosol] + D-Glucose [extracellular space] + H2O [cytosol] → ADP [cytosol] + D-Glucose [cytosol] + H+ [cytosol] + Phosphate [cytosol] | several | 3.6.3.17 | k141_22_115 or (k141_20_166 and k141_39_106) or (k141_39_106 and k141_73_1) or (k141_1_64 and k141_73_1 and k141_73_29 and k141_74_27) | -
GLCpts: D-glucose transport via PEP:Pyr PTS | D-Glucose [extracellular space] + Phosphoenolpyruvate [cytosol] → D-Glucose 6-phosphate [cytosol] + Pyruvate [cytosol] | several | - | k141_20_7 or k141_22_108 or (k141_20_7 and k141_22_108) | -
GLNabc: L-glutamine transport via ABC system | ATP [cytosol] + L-Glutamine [extracellular space] + H2O [cytosol] → ADP [cytosol] + L-Glutamine [cytosol] + H+ [cytosol] + Phosphate [cytosol] | several | 3.6.3.21 | k141_14_17 or k141_43_42 or k141_54_5 or k141_75_142 or (k141_14_16 and k141_75_142) or (k141_14_17 and k141_54_6) or (k141_43_43 and k141_54_5) or (k141_14_15 and k141_14_16 and k141_14_17 and k141_43_42) or (k141_43_42 and k141_43_43 and k141_43_44 and k141_43_45) | -
GLUCAN2abc: Glucan transport via ATP transporter | ATP [cytosol] + Beta-1,3/1,4-glucan (Barley, n=6, Glc beta1->3,4 Glc) [extracellular space] + H2O [cytosol] → ADP [cytosol] + Beta-1,3/1,4-glucan (Barley, n=6, Glc beta1->3,4 Glc) [cytosol] + H+ [cytosol] + Phosphate [cytosol] | several | - | - | -
GLUCANabc: Glucan transport via ATP transporter | ATP [cytosol] + Beta-1,3/1,4-glucan (Barley, n=4, Glc beta1->3,4 Glc) [extracellular space] + H2O [cytosol] → ADP [cytosol] + Beta-1,3/1,4-glucan (Barley, n=4, Glc beta1->3,4 Glc) [cytosol] + H+ [cytosol] + Phosphate [cytosol] | several | - | - | -
GLUabc: L-glutamate transport via ABC system | ATP [cytosol] + L-Glutamate [extracellular space] + H2O [cytosol] → ADP [cytosol] + L-Glutamate [cytosol] + H+ [cytosol] + Phosphate [cytosol] | several | 3.6.3.21 | k141_14_17 or k141_43_42 or k141_54_5 or (k141_14_17 and k141_43_42) or (k141_14_17 and k141_54_6) | -
GLYBabc: Glycine betaine transport via ABC system | ATP [cytosol] + Glycine betaine [extracellular space] + H2O [cytosol] → ADP [cytosol] + Glycine betaine [cytosol] + H+ [cytosol] + Phosphate [cytosol] | several | - | k141_61_68 or k141_65_9 or (k141_32_15 and k141_32_27 and k141_61_10) | -
GLYC3Pabc: Sn-Glycerol 3-phosphate transport via ABC system | ATP [cytosol] + Glycerol 3-phosphate [extracellular space] + H2O [cytosol] → ADP [cytosol] + Glycerol 3-phosphate [cytosol] + H+ [cytosol] + Phosphate [cytosol] | several | 3.6.3.20 | (k141_1_64 and k141_31_8) or (k141_22_115 and k141_73_1 and k141_74_27) | -
GLYabcpp: Glycine transport via ABC system | ATP [cytosol] + Glycine [periplasm] + H2O [cytosol] → ADP [cytosol] + Glycine [cytosol] + H+ [cytosol] + Phosphate [cytosol] | several | - | (k141_14_15 and k141_14_17 and k141_43_43) or (k141_74_43 and k141_74_44 and k141_74_45 and k141_74_46) | -
GTHRDt2_1: Glutathione transport | ATP [cytosol] + Reduced glutathione [extracellular space] + H2O [cytosol] → ADP [cytosol] + Reduced glutathione [cytosol] + H+ [cytosol] + Phosphate [cytosol] | several | - | k141_1_38 or (k141_14_17 and k141_43_42) or (k141_1_38 and k141_8_23) or (k141_1_38 and k141_8_24) or (k141_43_42 and k141_43_44) or (k141_1_38 and k141_75_166 and k141_75_167) or (k141_1_38 and k141_8_23 and k141_8_24) | -
H2St1: H2s transport (diffusion) | Hydrogen sulfide [cytosol] ⇌ Hydrogen sulfide [extracellular space] | several | - | none (spontaneous) | -
HEXSabc: Hexanesulfonate transport via ABC system | ATP [cytosol] + H2O [cytosol] + Hexanesulfonate [extracellular space] → ADP [cytosol] + H+ [cytosol] + Hexanesulfonate [cytosol] + Phosphate [cytosol] | several | - | k141_20_125 | -
HISabc: L-histidine transport via ABC system | ATP [cytosol] + H2O [cytosol] + L-Histidine [extracellular space] → ADP [cytosol] + H+ [cytosol] + L-Histidine [cytosol] + Phosphate [cytosol] | several | 3.6.3.21 | k141_14_17 or k141_43_42 or k141_54_5 | -
HISt2r: L histidine reversible transport via proton symport | H+ [extracellular space] + L-Histidine [extracellular space] → H+ [cytosol] + L-Histidine [cytosol] | several | - | k141_59_14 | -
HMPPtr: Hydroxymethl pyrimidine phosphate ABC transport | 4-Amino-5-hydroxymethyl-2-methylpyrimidine [extracellular space] + ATP [cytosol] + H2O [cytosol] → 4-Amino-5-hydroxymethyl-2-methylpyrimidine [cytosol] + ADP [cytosol] + H+ [cytosol] + Phosphate [cytosol] | several | - | k141_75_77 | -
ILEabc: L-isoleucine transport via ABC system | ATP [cytosol] + H2O [cytosol] + L-Isoleucine [extracellular space] → ADP [cytosol] + H+ [cytosol] + L-Isoleucine [cytosol] + Phosphate [cytosol] | several | - | k141_14_17 or k141_43_42 or k141_54_5 or (k141_74_43 and k141_74_44 and k141_74_45 and k141_74_46) | -
ILEt2r: L isoleucine reversible transport via proton symport | H+ [extracellular space] + L-Isoleucine [extracellular space] → H+ [cytosol] + L-Isoleucine [cytosol] | several | - | k141_13_45 or k141_22_144 or (k141_22_143 and k141_22_144) | -
INOST_Et: Myo-Inositol transport (transport mechanism unknown - evidence from biolog data) | Myo-Inositol [extracellular space] ⇌ Myo-Inositol [cytosol] | several | - | - | -
INSTabc: Inositol transport in via ABC transport | ATP [cytosol] + H2O [cytosol] + Myo-Inositol [extracellular space] → ADP [cytosol] + H+ [cytosol] + Myo-Inositol [cytosol] + Phosphate [cytosol] | several | - | k141_73_1 | -
INSTt2: Inositol transport in via proton symport | H+ [extracellular space] + Myo-Inositol [extracellular space] → H+ [cytosol] + Myo-Inositol [cytosol] | several | - | k141_1_8 or k141_22_107 | -
LCTSabc: Lactose transport via ABC system (import) | ATP [cytosol] + H2O [cytosol] + Lactose [extracellular space] → ADP [cytosol] + H+ [cytosol] + Lactose [cytosol] + Phosphate [cytosol] | several | - | (k141_20_166 and k141_39_106) or (k141_62_2 and k141_75_177) | -
LCYSTabc: Cysteate transport via ABC system | L-Cysteate [extracellular space] + ATP [cytosol] + H2O [cytosol] → L-Cysteate [cytosol] + ADP [cytosol] + H+ [cytosol] + Phosphate [cytosol] | several | - | k141_20_125 | -
LEUabc: L-leucine transport via ABC system | ATP [cytosol] + H2O [cytosol] + L-Leucine [extracellular space] → ADP [cytosol] + H+ [cytosol] + L-Leucine [cytosol] + Phosphate [cytosol] | several | - | k141_14_17 or k141_43_42 or k141_54_5 or (k141_74_43 and k141_74_44 and k141_74_45 and k141_74_46) | -
LEUt4rpp: L-leucine transport in via sodium symport | L-Leucine [periplasm] + Sodium [periplasm] ⇌ L-Leucine [cytosol] + Sodium [cytosol] | several | - | k141_13_45 | -
LEUt2r: L leucine reversible transport via proton symport | H+ [extracellular space] + L-Leucine [extracellular space] → H+ [cytosol] + L-Leucine [cytosol] | several | - | k141_13_45 or k141_22_144 or k141_75_156 or (k141_22_143 and k141_22_144) | -
LIPOPBt: Lipoate transport via proton symport | H+ [extracellular space] + Lipoate [extracellular space] → H+ [cytosol] + Lipoate [cytosol] | several | - | k141_54_49 | -
LMN2abc: Laminoribiose transport via ABC-transporter | ATP [cytosol] + H2O [cytosol] + Laminaribiose [extracellular space] → ADP [cytosol] + H+ [cytosol] + Laminaribiose [cytosol] + Phosphate [cytosol] | several | - | k141_22_115 | -
MALTHPabc | ATP [cytosol] + H2O [cytosol] + Maltoheptaose [extracellular space] → ADP [cytosol] + H+ [cytosol] + Maltoheptaose [cytosol] + Phosphate [cytosol] | several | - | k141_39_106 and k141_73_1 | -
MALTHXabc: Maltohexaose transport via ABC system | ATP [cytosol] + H2O [cytosol] + Maltohexaose [extracellular space] → ADP [cytosol] + H+ [cytosol] + Maltohexaose [cytosol] + Phosphate [cytosol] | several | - | k141_23_6 and k141_73_1 and k141_75_171 | -
MALTTRabc: Maltotriose transport via ABC system | ATP [cytosol] + H2O [cytosol] + Maltotriose [extracellular space] → ADP [cytosol] + H+ [cytosol] + Maltotriose [cytosol] + Phosphate [cytosol] | several | 3.6.3 | k141_22_115 or (k141_23_6 and k141_73_1 and k141_75_171) | -
MALTabc: Maltose transport via ABC system | ATP [cytosol] + H2O [cytosol] + Maltose [extracellular space] → ADP [cytosol] + H+ [cytosol] + Maltose [cytosol] + Phosphate [cytosol] | several | 3.6.3.19 | k141_22_115 or k141_73_1 or (k141_1_65 and k141_39_107) or (k141_20_166 and k141_39_106) or (k141_22_115 and k141_74_27) or (k141_23_13 and k141_74_27) or (k141_23_6 and k141_75_171) or (k141_39_106 and k141_39_107) or (k141_39_106 and k141_73_1) or (k141_1_64 and k141_73_1 and k141_73_29 and k141_74_27) | -
MALTpts: Maltose transport via PEP:Pyr PTS | Maltose [extracellular space] + Phosphoenolpyruvate [cytosol] → Maltose 6'-phosphate [cytosol] + Pyruvate [cytosol] | several | - | k141_20_7 or k141_22_108 | -
MAL_D_Et: D-Malate transport (transport mechanism unknown - evidence from biolog data) | D-Malate [extracellular space] ⇌ D-Malate [cytosol] | several | - | - | -
MANBabc: Mannobiose transport via ABC transporter | ATP [cytosol] + H2O [cytosol] + Mannobiose (beta-1,4) [extracellular space] → ADP [cytosol] + H+ [cytosol] + Mannobiose (beta-1,4) [cytosol] + Phosphate [cytosol] | several | - | k141_61_101 and k141_72_17 and k141_8_22 | -
MANTRabc: Mannotriose transport via ABC transporter | ATP [cytosol] + H2O [cytosol] + Mannotriose (beta-1,4) [extracellular space] → ADP [cytosol] + H+ [cytosol] + Mannotriose (beta-1,4) [cytosol] + Phosphate [cytosol] | several | - | k141_61_101 and k141_72_17 and k141_8_22 | -
MANpts: D-mannose transport via PEP:Pyr PTS | D-Mannose [extracellular space] + Phosphoenolpyruvate [cytosol] → D-Mannose 6-phosphate [cytosol] + Pyruvate [cytosol] | several | - | k141_20_7 | -
MELIBabc: Melibiose transport via ABC system (import) | ATP [cytosol] + H2O [cytosol] + Melibiose [extracellular space] → ADP [cytosol] + H+ [cytosol] + Melibiose [cytosol] + Phosphate [cytosol] | several | - | k141_22_115 | -
METDabc: D-methionine transport via ABC system | ATP [cytosol] + H2O [cytosol] + D-Methionine [extracellular space] → ADP [cytosol] + H+ [cytosol] + D-Methionine [cytosol] + Phosphate [cytosol] | several | - | k141_61_9 or (k141_20_111 and k141_61_9) or (k141_61_10 and k141_61_9) or (k141_14_17 and k141_43_42 and k141_54_6) or (k141_61_10 and k141_61_8 and k141_61_9) | -
METSOX1abc: L-Methionine S-oxide transport via ABC system | ATP [cytosol] + H2O [cytosol] + L-Methionine Sulfoxide [extracellular space] → ADP [cytosol] + H+ [cytosol] + L-Methionine Sulfoxide [cytosol] + Phosphate [cytosol] | several | - | k141_61_10 or (k141_61_10 and k141_61_8) | -
METSOX2abc: L-Methionine R-oxide transport via ABC system | ATP [cytosol] + H2O [cytosol] + L-methionine-R-sulfoxide [extracellular space] → ADP [cytosol] + H+ [cytosol] + L-methionine-R-sulfoxide [cytosol] + Phosphate [cytosol] | several | - | k141_61_10 or (k141_61_10 and k141_61_8) | -
METSRabc: L methionine R oxide transport via ABC system | ATP [cytosol] + H2O [cytosol] + L methionine R oxide [extracellular space] → ADP [cytosol] + H+ [cytosol] + L methionine R oxide [cytosol] + Phosphate [cytosol] | several | - | k141_61_9 or (k141_14_17 and k141_43_42 and k141_54_6) | -
METSabc: L methionine S oxide transport via ABC system | ATP [cytosol] + H2O [cytosol] + L Methionine S oxide [extracellular space] → ADP [cytosol] + H+ [cytosol] + L Methionine S oxide [cytosol] + Phosphate [cytosol] | several | - | k141_61_9 or (k141_14_17 and k141_43_42 and k141_54_6) | -
METabc: L-methionine transport via ABC system | ATP [cytosol] + H2O [cytosol] + L-Methionine [extracellular space] → ADP [cytosol] + H+ [cytosol] + L-Methionine [cytosol] + Phosphate [cytosol] | several | - | k141_14_17 or k141_43_42 or k141_54_5 or k141_61_10 or k141_61_9 or (k141_61_10 and k141_61_9) or (k141_14_17 and k141_43_42 and k141_54_6) or (k141_61_10 and k141_61_8 and k141_61_9) | -
MNL1P_Et: D-Mannitol 1-phosphate transport (transport mechanism unknown - evidence from biolog data) | D-Mannitol 1-phosphate [extracellular space] ⇌ D-Mannitol 1-phosphate [cytosol] | several | - | - | -
MNLpts: Mannitol transport via PEP:Pyr PTS | D-Mannitol [extracellular space] + Phosphoenolpyruvate [cytosol] → D-Mannitol 1-phosphate [cytosol] + Pyruvate [cytosol] | several | - | k141_20_7 | -
MSO3abc: Methanesulfonate transport via ABC system | ATP [cytosol] + H2O [cytosol] + Methanesulfonate [extracellular space] → ADP [cytosol] + H+ [cytosol] + Methanesulfonate [cytosol] + Phosphate [cytosol] | several | - | k141_20_125 | -
NIabc: Nickel transport via ABC system | ATP [cytosol] + H2O [cytosol] + Nickel [extracellular space] → ADP [cytosol] + H+ [cytosol] + Nickel [cytosol] + Phosphate [cytosol] | several | 3.6.3.24 | k141_1_40 or k141_61_9 or k141_75_167 or (k141_1_40 and k141_8_23) | -
OXAt_1 | Oxalate [extracellular space] ⇌ Oxalate [cytosol] | several | - | - | -
PHEt2r: L phenylalanine reversible transport via proton symport | H+ [extracellular space] + L-Phenylalanine [extracellular space] → H+ [cytosol] + L-Phenylalanine [cytosol] | several | - | k141_31_21 or (k141_22_41 and k141_31_17) | -
PIabc: Phosphate transport via ABC system | ATP [cytosol] + H2O [cytosol] + Phosphate [extracellular space] → ADP [cytosol] + H+ [cytosol] + 2 Phosphate [cytosol] | several | 3.6.3.27 | k141_20_110 or k141_20_111 or k141_20_112 or (k141_20_110 and k141_20_112) or (k141_20_111 and k141_20_112) or (k141_20_109 and k141_20_111 and k141_20_112) or (k141_20_110 and k141_20_111 and k141_20_112) or (k141_20_109 and k141_20_110 and k141_20_111 and k141_20_112) | -
PPAP_Et: Propanoyl phosphate transport (transport mechanism unknown - evidence from biolog data) | Propanoyl phosphate [extracellular space] ⇌ Propanoyl phosphate [cytosol] | several | - | - | -
PPIabc: Diphosphate transport in via ABC system | ATP [cytosol] + H2O [cytosol] + Diphosphate [extracellular space] → ADP [cytosol] + H+ [cytosol] + Phosphate [cytosol] + Diphosphate [cytosol] | several | - | k141_20_112 | -
PPItex: Diphosphate transporter, | H+ [extracellular space] + Diphosphate [extracellular space] → H+ [cytosol] + Diphosphate [cytosol] | several | - | k141_61_63 | -
PROHISGLUtr: Tripeptide Opp3 transport | ATP [cytosol] + H2O [cytosol] + Proline-histidine-glutamine tripeptide [extracellular space] → ADP [cytosol] + H+ [cytosol] + Phosphate [cytosol] + Proline-histidine-glutamine tripeptide [cytosol] | several | - | k141_1_38 and k141_8_22 and k141_8_24 | -
PROabc: L-proline transport via ABC system | ATP [cytosol] + H2O [cytosol] + L-Proline [extracellular space] → ADP [cytosol] + H+ [cytosol] + Phosphate [cytosol] + L-Proline [cytosol] | several | - | k141_14_17 or k141_43_42 or k141_54_5 or k141_61_68 or k141_65_9 | -
PTRCabc: Putrescine transport via ABC system | ATP [cytosol] + H2O [cytosol] + Putrescine [extracellular space] → ADP [cytosol] + H+ [cytosol] + Phosphate [cytosol] + Putrescine [cytosol] | several | 3.6.3.31 | k141_20_158 or k141_20_84 or k141_32_27 or k141_65_9 or (k141_20_84 and k141_39_107) | -
AGMPTRCtpp: Agmatine/putrescine antiporter (periplasm) | Agmatine [periplasm] + Putrescine [cytosol] ⇌ Agmatine [cytosol] + Putrescine [periplasm] | several | - | k141_31_17 | -
RIBFLVt2: Riboflavin transport in via proton symport | H+ [extracellular space] + Riboflavin C17H20N4O6 [extracellular space] → H+ [cytosol] + Riboflavin C17H20N4O6 [cytosol] | several | - | k141_43_7 | -
RMN_Et: L-Rhamnose transport (transport mechanism unknown - evidence from biolog data) | L-Rhamnose [extracellular space] ⇌ L-Rhamnose [cytosol] | several | - | - | -
RMNabc: L-rhamnose transport (ATP-dependent) | ATP [cytosol] + H2O [cytosol] + L-Rhamnose [extracellular space] → ADP [cytosol] + H+ [cytosol] + Phosphate [cytosol] + L-Rhamnose [cytosol] | several | - | k141_1_38 and k141_1_41 and k141_8_22 | -
SERGLUGLNtr: Tripeptide transport | ATP [cytosol] + H2O [cytosol] + Serine-glutamine-glycine tripeptide [extracellular space] → ADP [cytosol] + H+ [cytosol] + Phosphate [cytosol] + Serine-glutamine-glycine tripeptide [cytosol] | several | - | k141_1_38 and k141_8_22 and k141_8_24 | -
SERabcpp: L-serine transport via ABC system (periplasm) | ATP [cytosol] + H2O [cytosol] + L-Serine [periplasm] → ADP [cytosol] + H+ [cytosol] + Phosphate [cytosol] + L-Serine [cytosol] | several | - | k141_74_43 and k141_74_44 and k141_74_45 and k141_74_46 | -
SERt2r: L serine reversible transport via proton symport | H+ [extracellular space] + L-Serine [extracellular space] → H+ [cytosol] + L-Serine [cytosol] | several | - | k141_31_17 or k141_31_21 | -
SKMt2 | H+ [extracellular space] + Shikimate [extracellular space] → H+ [cytosol] + Shikimate [cytosol] | several | - | k141_39_8 | -
SMIA1abc: Siderophore Mediated Iron Acquisition: Staphyloferrin A transport via ABC | ATP [cytosol] + H2O [cytosol] + Iron bound extracellular staphyloferrin B [extracellular space] → ADP [cytosol] + Fe2+ [cytosol] + H+ [cytosol] + Phosphate [cytosol] + Staphyloferrin B [cytosol] | several | - | k141_19_2 | -
STFRNBt | Staphyloferrin B [cytosol] → Staphyloferrin B [extracellular space] | several | - | - | -
SMIA2abc: Siderophore Mediated Iron Acquisition: Staphyloferrin B transport via ABC | ATP [cytosol] + H2O [cytosol] + Iron bound extracellular staphyloferrin A [extracellular space] → ADP [cytosol] + Fe2+ [cytosol] + H+ [cytosol] + Phosphate [cytosol] + Staphyloferrin A [cytosol] | several | - | k141_19_2 | -
SMIA1Eabc: Siderophore Mediated Iron Acquisition: Staphyloferrin A export | ATP [cytosol] + H2O [cytosol] + Staphyloferrin A [cytosol] → ADP [cytosol] + H+ [cytosol] + Phosphate [cytosol] + Staphyloferrin A [extracellular space] | several | - | k141_19_2 | -
SPMDabc: Spermidine transport via ABC system | ATP [cytosol] + H2O [cytosol] + Spermidine [extracellular space] → ADP [cytosol] + H+ [cytosol] + Phosphate [cytosol] + Spermidine [cytosol] | several | 3.6.3.31 | k141_20_158 or k141_20_84 or k141_32_27 or k141_39_107 or k141_65_9 | -
SUCRabcpp_syn: Sucrose ABC transporter (periplasm) | ATP [cytosol] + H2O [cytosol] + Sucrose [periplasm] → ADP [cytosol] + H+ [cytosol] + Phosphate [cytosol] + Sucrose [cytosol] | several | - | k141_1_65 and k141_39_107 and k141_73_1 | -
SUCpts: Sucrose transport via PEP:Pyr PTS | Phosphoenolpyruvate [cytosol] + Sucrose [extracellular space] → Pyruvate [cytosol] + Sucrose 6-phosphate [cytosol] | several | - | k141_20_7 or k141_22_108 or (k141_20_7 and k141_22_108) | -
SULabc: Sulfate transport via ABC system | ATP [cytosol] + H2O [cytosol] + Sulfate [extracellular space] → ADP [cytosol] + H+ [cytosol] + Phosphate [cytosol] + Sulfate [cytosol] | several | 3.6.3.25 | k141_20_84 or k141_75_142 or (k141_20_84 and k141_74_27) | -
St: Sulfur diffusion | Sulfur [extracellular space] ⇌ Sulfur [cytosol] | several | - | none (spontaneous) | -
TARTRt7: Tartrate/succinate antiporter | Succinate [cytosol] + L-tartrate [extracellular space] ⇌ Succinate [extracellular space] + L-tartrate [cytosol] | several | - | - | -
TAURabc: Taurine transport via ABC system | ATP [cytosol] + H2O [cytosol] + Taurine [extracellular space] → ADP [cytosol] + H+ [cytosol] + Phosphate [cytosol] + Taurine [cytosol] | several | 3.6.3.36 | k141_20_125 or k141_6_13 | -
THMabc: Thiamine transport via ABC system | ATP [cytosol] + H2O [cytosol] + Thiamin [extracellular space] → ADP [cytosol] + H+ [cytosol] + Phosphate [cytosol] + Thiamin [cytosol] | several | - | k141_75_77 | -
THRt2r: L threonine reversible transport via proton symport | H+ [extracellular space] + L-Threonine [extracellular space] → H+ [cytosol] + L-Threonine [cytosol] | several | - | k141_31_21 | -
TREabc: Trehalose  transport via ABC system | ATP [cytosol] + H2O [cytosol] + Trehalose [extracellular space] → ADP [cytosol] + H+ [cytosol] + Phosphate [cytosol] + Trehalose [cytosol] | several | - | k141_22_115 or (k141_39_106 and k141_73_1) | -
TREpts: Trehalose transport via PEP:Pyr PTS | Phosphoenolpyruvate [cytosol] + Trehalose [extracellular space] → Pyruvate [cytosol] + Alpha,alpha'-Trehalose 6-phosphate [cytosol] | several | 2.7.1.69 | k141_20_7 | -
TRPt2r: L tryptophan reversible transport via proton symport | H+ [extracellular space] + L-Tryptophan [extracellular space] → H+ [cytosol] + L-Tryptophan [cytosol] | several | - | k141_31_17 or k141_31_21 | -
TSULabc: Thiosulfate transport via ABC system | ATP [cytosol] + H2O [cytosol] + Thiosulfate [extracellular space] → ADP [cytosol] + H+ [cytosol] + Phosphate [cytosol] + Thiosulfate [cytosol] | several | 3.6.3.25 | k141_75_142 | -
TYRt2r: L tyrosine reversible transport via proton symport | H+ [extracellular space] + L-Tyrosine [extracellular space] → H+ [cytosol] + L-Tyrosine [cytosol] | several | - | k141_31_17 or k141_31_21 | -
URATEt_1: Urate permease | H+ [extracellular space] + Urate [extracellular space] → H+ [cytosol] + Urate [cytosol] | several | - | k141_61_78 | -
URAt2: Uracil transport in via proton symport | H+ [extracellular space] + Uracil [extracellular space] → H+ [cytosol] + Uracil [cytosol] | several | - | k141_61_57 | -
VALabc: L-valine transport via ABC system | ATP [cytosol] + H2O [cytosol] + L-Valine [extracellular space] → ADP [cytosol] + H+ [cytosol] + Phosphate [cytosol] + L-Valine [cytosol] | several | - | k141_14_17 or k141_43_42 or k141_54_5 or (k141_74_43 and k141_74_44 and k141_74_45 and k141_74_46) | -
VALt2r: L valine reversible transport via proton symport | H+ [extracellular space] + L-Valine [extracellular space] → H+ [cytosol] + L-Valine [cytosol] | several | - | k141_13_45 or k141_22_144 or k141_75_156 or (k141_22_143 and k141_22_144) | -
XANt2: Xanthine transport in via proton symport | H+ [extracellular space] + Xanthine [extracellular space] → H+ [cytosol] + Xanthine [cytosol] | several | - | k141_61_78 | -
XYL3abc: Xylotriose ABC transport | ATP [cytosol] + H2O [cytosol] + Xylotriose [extracellular space] → ADP [cytosol] + H+ [cytosol] + Phosphate [cytosol] + Xylotriose [cytosol] | several | - | k141_61_83 | -
XYLANabc: Oligo-xylan ABC transport | ATP [cytosol] + H2O [cytosol] + Xylan (4 backbone units, 1 glcur side chain) [extracellular space] → ADP [cytosol] + H+ [cytosol] + Phosphate [cytosol] + Xylan (4 backbone units, 1 glcur side chain) [cytosol] | several | - | k141_61_83 or (k141_1_38 and k141_8_22) | -
XYLBabc: Xylobiose ABC transport | ATP [cytosol] + H2O [cytosol] + Xylobiose [extracellular space] → ADP [cytosol] + H+ [cytosol] + Phosphate [cytosol] + Xylobiose [cytosol] | several | - | k141_61_83 | -
XYLabc: D-xylose transport via ABC system | ATP [cytosol] + H2O [cytosol] + D-Xylose [extracellular space] → ADP [cytosol] + H+ [cytosol] + Phosphate [cytosol] + D-Xylose [cytosol] | several | - | k141_61_83 or (k141_14_3 and k141_74_13) or (k141_1_38 and k141_8_22) | -
XYLt2: D-xylose transport in via proton symport | H+ [extracellular space] + D-Xylose [extracellular space] → H+ [cytosol] + D-Xylose [cytosol] | several | - | k141_1_65 or k141_22_107 | -
r0963: Facilitated diffusion | Folate [extracellular space] → Folate [cytosol] | several | - | k141_43_7 | -
ACTNabc: Acetoin transport via ABC system | R Acetoin [extracellular space] + ATP [cytosol] + H2O [cytosol] → R Acetoin [cytosol] + ADP [cytosol] + H+ [cytosol] + Phosphate [cytosol] | several | - | k141_61_34 or (k141_75_140 and k141_75_142 and k141_75_45) | -
ACTNabc1: Acetoin efflux  via ABC system | R Acetoin [cytosol] + ATP [cytosol] + H2O [cytosol] → R Acetoin [extracellular space] + ADP [cytosol] + H+ [cytosol] + Phosphate [cytosol] | several | - | k141_75_140 and k141_75_142 and k141_75_45 | -
CD2t4: Cadminum transport out via antiport | Cadmium [cytosol] + H+ [extracellular space] + Potassium [extracellular space] → Cadmium [extracellular space] + H+ [cytosol] + Potassium [cytosol] | several | - | k141_1_87 | -
Kt1: Potassium transport via uniport (facilitated diffusion) | Potassium [extracellular space] ⇌ Potassium [cytosol] | several | - | k141_73_10 | -
NH4t4: Ammonium transport out via K+ antiport | Potassium [cytosol] + Ammonium [extracellular space] → Potassium [extracellular space] + Ammonium [cytosol] | several | - | k141_39_95 | -
ZN2t4: Zinc transport out via antiport | H+ [extracellular space] + Potassium [extracellular space] + Zinc [cytosol] → H+ [cytosol] + Potassium [cytosol] + Zinc [extracellular space] | several | - | k141_1_87 | -
ZNabc: Zinc transport via ABC system | ATP [cytosol] + H2O [cytosol] + Zinc [extracellular space] → ADP [cytosol] + H+ [cytosol] + Phosphate [cytosol] + Zinc [cytosol] | several | 3.6.3.5 | k141_19_1 or k141_20_9 or k141_6_13 or k141_72_13 or k141_75_167 or k141_75_45 | -
COBALTt5: Cobalt (Co+2) transport via diffusion (extracellular to cytoplasm) | Co2+ [cytosol] ⇌ Co2+ [extracellular space] | several | - | k141_69_7 | -
COabc: Cobalt transport via ABC system | ATP [cytosol] + Co2+ [extracellular space] + H2O [cytosol] → ADP [cytosol] + Co2+ [cytosol] + H+ [cytosol] + Phosphate [cytosol] | several | - | k141_43_7 or k141_65_9 or k141_6_9 or k141_75_167 or k141_75_77 | -
Cuabc: Copper transport via ABC system | ATP [cytosol] + Copper [extracellular space] + H2O [cytosol] → ADP [cytosol] + Copper [cytosol] + H+ [cytosol] + Phosphate [cytosol] | several | 3.6.3.4 | k141_20_9 | -
Cut1: Copper export via ATPase | ATP [cytosol] + Copper [cytosol] + H2O [cytosol] → ADP [cytosol] + Copper [extracellular space] + H+ [cytosol] + Phosphate [cytosol] | several | 3.6.3.4 | k141_20_9 | -
MG2abc: Magnesium transport via ABC system | ATP [cytosol] + H2O [cytosol] + Magnesium [extracellular space] → ADP [cytosol] + H+ [cytosol] + Magnesium [cytosol] + Phosphate [cytosol] | several | 3.6.3.2 | k141_69_7 | -
MGt5: Magnesium transport in/out via permease (no H+) | Magnesium [cytosol] ⇌ Magnesium [extracellular space] | several | - | k141_69_7 | -
MNabc: Manganese transport via ABC system | ATP [cytosol] + H2O [cytosol] + Manganese [extracellular space] → ADP [cytosol] + H+ [cytosol] + Manganese [cytosol] + Phosphate [cytosol] | several | 3.6.3.35 | k141_13_58 or k141_19_1 or k141_75_45 | -
MNabc_rev: T0034b | ATP [cytosol] + H2O [cytosol] + Manganese [cytosol] → ADP [cytosol] + H+ [cytosol] + Manganese [extracellular space] + Phosphate [cytosol] | several | 3.6.3.35 | k141_19_1 | -
MNt2: Manganese transport in via proton symport | H+ [extracellular space] + Manganese [extracellular space] → H+ [cytosol] + Manganese [cytosol] | several | - | k141_20_172 | -
Mn2t | 2 H+ [extracellular space] + Manganese [cytosol] → 2 H+ [cytosol] + Manganese [extracellular space] | several | - | k141_20_172 | -
MOBDabc: Molybdate transport via ABC system | ATP [cytosol] + H2O [cytosol] + Molybdate [extracellular space] → ADP [cytosol] + H+ [cytosol] + Molybdate [cytosol] + Phosphate [cytosol] | several | 3.6.3.29 | k141_65_9 or k141_72_13 | -
MOBDabc_rev: T06232b | ATP [cytosol] + H2O [cytosol] + Molybdate [cytosol] → ADP [cytosol] + H+ [cytosol] + Molybdate [extracellular space] + Phosphate [cytosol] | several | 3.6.3.29 | k141_72_13 | -
RIBabc: D-ribose transport via ABC system | ATP [cytosol] + H2O [cytosol] + D-Ribose [extracellular space] → ADP [cytosol] + H+ [cytosol] + Phosphate [cytosol] + D-Ribose [cytosol] | several | 3.6.3.17 | (k141_14_1 and k141_74_12) or (k141_14_2 and k141_74_12) or (k141_20_166 and k141_39_106) or (k141_39_106 and k141_73_1) or (k141_14_1 and k141_14_3 and k141_14_4) or (k141_14_1 and k141_14_4 and k141_74_12) or (k141_14_2 and k141_14_4 and k141_74_12) or (k141_1_64 and k141_73_1 and k141_73_29 and k141_74_27) | -
RIBabc1: D ribose transport out via ABC system | ATP [cytosol] + H2O [cytosol] + D-Ribose [cytosol] → ADP [cytosol] + H+ [cytosol] + Phosphate [cytosol] + D-Ribose [extracellular space] | several | - | k141_14_1 and k141_14_4 and k141_74_12 | -

Genes: k141_20_7, k141_22_108, k141_61_34, k141_75_140, k141_75_142, k141_75_45, k141_31_17, k141_14_17, k141_43_42, k141_54_5, k141_74_43, k141_74_44, k141_74_45, k141_74_46, k141_20_163, k141_1_64, k141_39_29, k141_75_171, k141_1_65, k141_22_107, k141_59_14, k141_43_7, k141_11_11, k141_62_16, k141_1_87, k141_61_101, k141_72_17, k141_8_22, k141_32_15, k141_32_27, k141_61_10, k141_69_7, k141_65_9, k141_6_9, k141_75_167, k141_75_77, k141_43_44, k141_20_9, k141_31_21, k141_1_1, k141_1_38, k141_8_24, k141_19_2, k141_49_9, k141_61_112, k141_20_84, k141_22_153, k141_72_13, k141_39_76, k141_74_7, k141_14_4, k141_22_115, k141_58_21, k141_20_166, k141_39_106, k141_73_1, k141_73_29, k141_74_27, k141_14_16, k141_54_6, k141_43_43, k141_14_15, k141_43_45, k141_61_68, k141_31_8, k141_8_23, k141_75_166, k141_20_125, k141_13_45, k141_22_144, k141_22_143, k141_1_8, k141_73_10, k141_62_2, k141_75_177, k141_75_156, k141_54_49, k141_23_6, k141_39_107, k141_23_13, k141_61_9, k141_20_111, k141_61_8, k141_13_58, k141_19_1, k141_20_172, k141_39_95, k141_1_40, k141_22_41, k141_20_110, k141_20_112, k141_20_109, k141_61_63, k141_20_158, k141_14_1, k141_74_12, k141_14_2, k141_14_3, k141_1_41, k141_39_8, k141_6_13, k141_61_78, k141_61_57, k141_61_83, k141_74_13